Glycolysis / Gluconeogenesis in Lachnospiraceae bacterium TWA4
Subsystem of 1392836.0 (lanl/friendlyNets), a genome-scale metabolic model of Lachnospiraceae bacterium TWA4. It holds 11 reactions and 16 genes.
The model file names no subsystems; reactions are grouped by the subsystem or pathway that their identifiers have in BiGG, VMH, KEGG or MetaCyc, so a group may be only a fragment of its pathway.

- Oxaloacetate + ATP => CO2 + Phosphoenolpyruvate + ADP in the cytosol. ATP:oxaloacetate carboxy-lyase (transphosphorylating;phosphoenolpyruvate-forming) (EC 4.1.1.49), encoded by KIR02895.1.
- 2-Phospho-D-glycerate <=> H2O + Phosphoenolpyruvate in the cytosol. 2-phospho-D-glycerate hydro-lyase (phosphoenolpyruvate-forming) (EC 4.2.1.11), encoded by KIR01444.1.
- ATP + Pyruvate => ADP + Phosphoenolpyruvate + H+ in the cytosol. ATP:pyruvate 2-O-phosphotransferase (EC 2.7.1.40), encoded by KIR01913.1.
- NAD + Phosphate + Glyceraldehyde3-phosphate <=> 1,3-Bisphospho-D-glycerate + NADH + H+ in the cytosol. D-Glyceraldehyde-3-phosphate:NAD+ oxidoreductase(phosphorylating) (EC 1.2.1.12, 1.2.1.59), encoded by KIR02131.1.
- 3-Phosphoglycerate + ATP <=> ADP + 1,3-Bisphospho-D-glycerate in the cytosol. ATP:3-phospho-D-glycerate 1-phosphotransferase (EC 2.7.2.3), encoded by KIR02130.1.
- beta-D-Glucose 6-phosphate <=> D-fructose-6-phosphate in the cytosol. beta-D-Glucose 6-phosphate ketol-isomerase (EC 5.3.1.9), encoded by KIR02634.1 or KIR01719.1.
- Glyceraldehyde3-phosphate <=> Glycerone-phosphate in the cytosol. D-glyceraldehyde-3-phosphate aldose-ketose-isomerase (EC 5.3.1.1), encoded by KIR02129.1.
- 2-Phospho-D-glycerate <=> 3-Phosphoglycerate in the cytosol. 2-Phospho-D-glycerate 2,3-phosphomutase (EC 5.4.2.1, 5.4.2.11, 5.4.2.12), encoded by KIR02128.1.
- Ethanol + NAD <=> NADH + H+ + Acetaldehyde in the cytosol. Ethanol:NAD+ oxidoreductase (EC 1.1.1.1, 1.1.1.71), encoded by KIR03651.1 or KIR01455.1.
- Pyruvate + TPP + H+ => 2-Hydroxyethyl-ThPP + CO2 in the cytosol. pyruvate:thiamin diphosphate acetaldehydetransferase (decarboxylating) (EC 1.2.4.1, 2.2.1.6, 4.1.1.1), encoded by (KIR03384.1 or KIR02260.1) and (KIR01427.1 or KIR02261.1).
- D-Glucose <=> beta-D-Glucose in the cytosol. D-glucose 1-epimerase (EC 5.1.3.3), encoded by KIR04025.1.